A KEGG organism pathway
Organism: Micromonospora maris (Prokaryotes > Bacteria > Actinomycetota > Micromonospora) (part 2 of 9)
Genes are placed on KEGG's reference pathway by orthology. The organism may not use every step.

## Reaction sequence 12
6. Uroporphyrinogen III <=> Precorrin 2. 2 S-Adenosyl-L-methionine + Uroporphyrinogen III <=> 2 S-Adenosyl-L-homocysteine + Precorrin 2 (R03194, EC 2.1.1.107). Catalysed by uroporphyrin-III C-methyltransferase / precorrin-2 dehydrogenase / sirohydrochlorin ferrochelatase: VAB18032_28851; uroporphyrinogen III methyltransferase / synthase: VAB18032_01760.
7. Precorrin 2 <=> Sirohydrochlorin. Precorrin 2 + NAD+ <=> Sirohydrochlorin + NADH + H+ (R03947, EC 1.3.1.76). Catalysed by uroporphyrin-III C-methyltransferase / precorrin-2 dehydrogenase / sirohydrochlorin ferrochelatase: VAB18032_28851.
8. Sirohydrochlorin <=> Siroheme. Siroheme + 2 H+ <=> Fe2+ + Sirohydrochlorin (R02864, EC 4.99.1.4). Catalysed by uroporphyrin-III C-methyltransferase / precorrin-2 dehydrogenase / sirohydrochlorin ferrochelatase: VAB18032_28851.

## Reaction sequence 13
1. D-Fructose 6-phosphate <=> D-Glucosamine 6-phosphate. L-Glutamine + D-Fructose 6-phosphate <=> L-Glutamate + D-Glucosamine 6-phosphate (R00768, EC 2.6.1.16). Catalysed by glutamine---fructose-6-phosphate transaminase (isomerizing): VAB18032_00815, VAB18032_30066.
2. D-Glucosamine 6-phosphate <=> alpha-D-Glucosamine 1-phosphate. alpha-D-Glucosamine 1-phosphate <=> D-Glucosamine 6-phosphate (R02060, EC 5.4.2.10). Catalysed by phosphoglucosamine mutase: glmM (VAB18032_00825).
3. alpha-D-Glucosamine 1-phosphate <=> N-Acetyl-alpha-D-glucosamine 1-phosphate. Acetyl-CoA + alpha-D-Glucosamine 1-phosphate <=> CoA + N-Acetyl-alpha-D-glucosamine 1-phosphate (R05332, EC 2.3.1.157). Catalysed by bifunctional UDP-N-acetylglucosamine pyrophosphorylase / glucosamine-1-phosphate N-acetyltransferase: VAB18032_08505.
4. N-Acetyl-alpha-D-glucosamine 1-phosphate <=> UDP-N-acetyl-alpha-D-glucosamine. UTP + N-Acetyl-alpha-D-glucosamine 1-phosphate <=> Diphosphate + UDP-N-acetyl-alpha-D-glucosamine (R00416, EC 2.7.7.23). Catalysed by bifunctional UDP-N-acetylglucosamine pyrophosphorylase / glucosamine-1-phosphate N-acetyltransferase: VAB18032_08505.
5. UDP-N-acetyl-alpha-D-glucosamine <=> UDP-N-acetyl-3-(1-carboxyvinyl)-D-glucosamine. Phosphoenolpyruvate + UDP-N-acetyl-alpha-D-glucosamine <=> UDP-N-acetyl-3-(1-carboxyvinyl)-D-glucosamine + Orthophosphate (R00660, EC 2.5.1.7). Catalysed by UDP-N-acetylglucosamine 1-carboxyvinyltransferase: VAB18032_27296, VAB18032_29531.
6. UDP-N-acetyl-3-(1-carboxyvinyl)-D-glucosamine <=> UDP-N-acetylmuramate. UDP-N-acetylmuramate + NAD+ <=> UDP-N-acetyl-3-(1-carboxyvinyl)-D-glucosamine + NADH + H+ (R03191, EC 1.3.1.98). Catalysed by UDP-N-acetylmuramate dehydrogenase: murB (VAB18032_01945). Alternatively: UDP-N-acetylmuramate + NADP+ <=> UDP-N-acetyl-3-(1-carboxyvinyl)-D-glucosamine + NADPH + H+ (R03192, EC 1.3.1.98). Catalysed by UDP-N-acetylmuramate dehydrogenase: murB.

## Reaction sequence 14
1. Acetyl-CoA + Oxaloacetate <=> Citrate. Reaction R00351 (VAB18032_06630, VAB18032_15680, VAB18032_23360), as in step 1 of reaction sequence 1.
2. Citrate <=> cis-Aconitate. Reaction R01325 (VAB18032_25780), as in step 2 of reaction sequence 1.
3. cis-Aconitate <=> Isocitrate. Reaction R01900 (VAB18032_25780), as in step 2 of reaction sequence 1.
4. Isocitrate <=> Glyoxylate. Isocitrate <=> Succinate + Glyoxylate (R00479, EC 4.1.3.1). Catalysed by isocitrate/methylisocitrate lyase: VAB18032_19180.
5. Acetyl-CoA + Glyoxylate <=> (S)-Malate. (S)-Malate + CoA <=> Acetyl-CoA + H2O + Glyoxylate (R00472, EC 2.3.3.9). Catalysed by malate synthase: VAB18032_19185.
6. (S)-Malate <=> Oxaloacetate. Reaction R00342 (VAB18032_00480), as in step 10 of reaction sequence 1.

## Reaction sequence 15
1. L-Aspartate <=> 4-Phospho-L-aspartate. Reaction R00480 (VAB18032_03170), as in step 1 of reaction sequence 6.
2. 4-Phospho-L-aspartate <=> L-Aspartate 4-semialdehyde. Reaction R02291 (VAB18032_03165, VAB18032_29131), as in step 2 of reaction sequence 6.
3. L-Aspartate 4-semialdehyde <=> L-Homoserine. L-Homoserine + NAD+ <=> L-Aspartate 4-semialdehyde + NADH + H+ (R01773, EC 1.1.1.3). Catalysed by homoserine dehydrogenase: VAB18032_29701. Alternatively: L-Homoserine + NADP+ <=> L-Aspartate 4-semialdehyde + NADPH + H+ (R01775, EC 1.1.1.3). Catalysed by homoserine dehydrogenase: VAB18032_29701.
4. L-Homoserine <=> O-Phospho-L-homoserine. ATP + L-Homoserine <=> ADP + O-Phospho-L-homoserine (R01771, EC 2.7.1.39). Catalysed by homoserine kinase: VAB18032_29676.
5. O-Phospho-L-homoserine <=> L-Threonine. O-Phospho-L-homoserine + H2O <=> L-Threonine + Orthophosphate (R01466, EC 4.2.3.1). Catalysed by threonine synthase: VAB18032_02300, VAB18032_10305, VAB18032_17130, VAB18032_29696.

## Reaction sequence 16 (genes listed for only part of it)
1. Geranylgeranyl diphosphate <=> Prephytoene diphosphate. 2 Geranylgeranyl diphosphate <=> Diphosphate + Prephytoene diphosphate (R02065, EC 2.5.1.32). Catalysed by 15-cis-phytoene synthase: VAB18032_05475.
2. Prephytoene diphosphate <=> 15-cis-Phytoene. Prephytoene diphosphate <=> Diphosphate + 15-cis-Phytoene (R04218, EC 2.5.1.32). Catalysed by 15-cis-phytoene synthase: VAB18032_05475.
3. 15-cis-Phytoene <=> 15,9'-dicis-Phytofluene. Reaction R09653. No gene is listed for this step.
4. 15,9'-dicis-Phytofluene <=> 9,15,9'-tricis-zeta-Carotene. Reaction R09654. No gene is listed for this step.
5. 9,15,9'-tricis-zeta-Carotene <=> 9,9'-dicis-zeta-Carotene. Reaction R09655. No gene is listed for this step.
6. 9,9'-dicis-zeta-Carotene <=> 7,9,9'-tricis-Neurosporene. Reaction R09656. No gene is listed for this step.
7. 7,9,9'-tricis-Neurosporene <=> 7,9,7',9'-tetracis-Lycopene. Reaction R09658. No gene is listed for this step.
8. 7,9,7',9'-tetracis-Lycopene <=> Lycopene. Reaction R07512. No gene is listed for this step.
9. From the product of step 2: 15-cis-Phytoene <=> all-trans-Phytofluene. 15-cis-Phytoene + Acceptor <=> all-trans-Phytofluene + Reduced acceptor (R09692, EC 1.3.99.28, 1.3.99.29, 1.3.99.31). Catalysed by phytoene desaturase: VAB18032_05465.
10. all-trans-Phytofluene <=> all-trans-zeta-Carotene. all-trans-Phytofluene + Acceptor <=> all-trans-zeta-Carotene + Reduced acceptor (R04787, EC 1.3.99.28, 1.3.99.29, 1.3.99.31). Catalysed by phytoene desaturase: VAB18032_05465.
11. all-trans-zeta-Carotene <=> all-trans-Neurosporene. all-trans-zeta-Carotene + Reduced acceptor + Oxygen <=> all-trans-Neurosporene + 2 H2O + Acceptor (R04798, EC 1.3.99.26, 1.3.99.28, 1.3.99.31). Catalysed by phytoene desaturase: VAB18032_05465.
12. all-trans-Neurosporene <=> Lycopene. all-trans-Neurosporene + Reduced acceptor + Oxygen <=> Lycopene + Acceptor + 2 H2O (R04800, EC 1.3.99.26, 1.3.99.31). Catalysed by phytoene desaturase: VAB18032_05465.

## Reaction sequence 17
1. UDP <=> dUDP. Reaction R02018 (VAB18032_12400, VAB18032_18370, VAB18032_18375), as in step 7 of reaction sequence 11.
2. dUDP <=> dUTP. Reaction R02331 (ndk), as in step 8 of reaction sequence 11.
3. dUTP <=> dUMP. dUTP + H2O <=> dUMP + Diphosphate (R02100, EC 3.6.1.23). Catalysed by dUTP diphosphatase: VAB18032_12600.
4. dUMP <=> dTMP. 5,10-Methylenetetrahydrofolate + dUMP + NADPH + H+ <=> Tetrahydrofolate + dTMP + NADP+ (R06613, EC 2.1.1.148). Catalysed by thymidylate synthase (FAD): thyX (VAB18032_12050).
5. dTMP <=> dTDP. ATP + dTMP <=> ADP + dTDP (R02094, EC 2.7.4.9). Catalysed by dTMP kinase: VAB18032_06390, VAB18032_29221.
6. dTDP <=> dTTP. ATP + dTDP <=> ADP + dTTP (R02093, EC 2.7.4.6). Catalysed by nucleoside-diphosphate kinase: ndk.

## Reaction sequence 18
1. Chorismate <=> 3-[(1-Carboxyvinyl)oxy]benzoate. Chorismate <=> 3-[(1-Carboxyvinyl)oxy]benzoate + H2O (R10666, EC 4.2.1.151). Catalysed by chorismate dehydratase: VAB18032_06040.
2. 3-[(1-Carboxyvinyl)oxy]benzoate <=> 6-Amino-6-deoxyfutalosine. S-Adenosyl-L-methionine + 3-[(1-Carboxyvinyl)oxy]benzoate + H2O <=> 6-Amino-6-deoxyfutalosine + L-Methionine + HCO3- (R10667, EC 2.5.1.120). Catalysed by aminodeoxyfutalosine synthase: VAB18032_05970.
3. 6-Amino-6-deoxyfutalosine <=> Futalosine. 6-Amino-6-deoxyfutalosine + H2O <=> Futalosine + Ammonia (R10695, EC 3.5.4.40). Catalysed by aminodeoxyfutalosine deaminase: VAB18032_14465.
4. Futalosine <=> Dehypoxanthine futalosine. Futalosine + H2O <=> Dehypoxanthine futalosine + Hypoxanthine (R08587, EC 3.2.2.26). Catalysed by futalosine hydrolase: VAB18032_06575.
5. Dehypoxanthine futalosine <=> Cyclic dehypoxanthine futalosine. Dehypoxanthine futalosine + S-Adenosyl-L-methionine <=> Cyclic dehypoxanthine futalosine + 5'-Deoxyadenosine + L-Methionine (R08588, EC 1.21.98.1). Catalysed by cyclic dehypoxanthinyl futalosine synthase: VAB18032_06080.
6. Cyclic dehypoxanthine futalosine <=> 1,4-Dihydroxy-6-naphthoate. Cyclic dehypoxanthine futalosine <=> 1,4-Dihydroxy-6-naphthoate + Glycerone (R08589, EC 4.1.99.29). Catalysed by 5,8-dihydroxy-2-naphthoate synthase: VAB18032_06570.

## Reaction sequence 19
1. Ammonia <=> L-Glutamine. ATP + L-Glutamate + Ammonia <=> ADP + Orthophosphate + L-Glutamine (R00253, EC 6.3.1.2). Catalysed by glutamine synthetase: VAB18032_11875, VAB18032_27461, VAB18032_27521.
2. L-Glutamine <=> Carbamoyl phosphate. 2 ATP + L-Glutamine + HCO3- + H2O <=> 2 ADP + Orthophosphate + L-Glutamate + Carbamoyl phosphate (R00575, EC 6.3.5.5). Catalysed by carbamoyl-phosphate synthase large subunit: VAB18032_15000; carbamoyl-phosphate synthase small subunit: VAB18032_14995.
3. Carbamoyl phosphate <=> L-Citrulline. Carbamoyl phosphate + L-Ornithine <=> Orthophosphate + L-Citrulline (R01398, EC 2.1.3.3). Catalysed by ornithine carbamoyltransferase: VAB18032_15240.
4. L-Citrulline <=> N-(L-Arginino)succinate. ATP + L-Citrulline + L-Aspartate <=> AMP + Diphosphate + N-(L-Arginino)succinate (R01954, EC 6.3.4.5). Catalysed by argininosuccinate synthase: VAB18032_14215, VAB18032_23270.
5. N-(L-Arginino)succinate <=> L-Arginine. N-(L-Arginino)succinate <=> Fumarate + L-Arginine (R01086, EC 4.3.2.1). Catalysed by argininosuccinate lyase: VAB18032_09130, VAB18032_15250, VAB18032_22190.
6. L-Arginine <=> CO2 + Ammonia. L-Arginine + 2 H2O <=> L-Ornithine + CO2 + 2 Ammonia (R13308, EC 3.5.3.27). Catalysed by arginine dihydrolase: VAB18032_04135, VAB18032_29861.

## Reaction sequence 20
1. L-Glutamate <=> N-Acetyl-L-glutamate. Acetyl-CoA + L-Glutamate <=> CoA + N-Acetyl-L-glutamate (R00259, EC 2.3.1.1). Catalysed by amino-acid N-acetyltransferase: VAB18032_09190; glutamate N-acetyltransferase / amino-acid N-acetyltransferase: argJ (VAB18032_15225); N-acetylglutamate synthase: VAB18032_00290.
2. N-Acetyl-L-glutamate <=> N-Acetyl-L-glutamate 5-phosphate. ATP + N-Acetyl-L-glutamate <=> ADP + N-Acetyl-L-glutamate 5-phosphate (R02649, EC 2.7.2.8). Catalysed by acetylglutamate kinase: VAB18032_15230.
3. N-Acetyl-L-glutamate 5-phosphate <=> N-Acetyl-L-glutamate 5-semialdehyde. N-Acetyl-L-glutamate 5-semialdehyde + Orthophosphate + NADP+ <=> N-Acetyl-L-glutamate 5-phosphate + NADPH + H+ (R03443, EC 1.2.1.38). Catalysed by N-acetyl-gamma-glutamyl-phosphate reductase: VAB18032_15220.
4. N-Acetyl-L-glutamate 5-semialdehyde <=> N-Acetylornithine. N-Acetylornithine + 2-Oxoglutarate <=> N-Acetyl-L-glutamate 5-semialdehyde + L-Glutamate (R02283, EC 2.6.1.11). Catalysed by acetylornithine/N-succinyldiaminopimelate aminotransferase: argD.
5. N-Acetylornithine <=> L-Ornithine. N-Acetylornithine + L-Glutamate <=> L-Ornithine + N-Acetyl-L-glutamate (R02282, EC 2.3.1.35). Catalysed by glutamate N-acetyltransferase / amino-acid N-acetyltransferase: argJ.

## Reaction sequence 21
1. IMP <=> Xanthosine 5'-phosphate. IMP + NAD+ + H2O <=> Xanthosine 5'-phosphate + NADH + H+ (R01130, EC 1.1.1.205). Catalysed by IMP dehydrogenase: VAB18032_00690, VAB18032_00695.
2. Xanthosine 5'-phosphate <=> GMP. ATP + Xanthosine 5'-phosphate + Ammonia <=> AMP + Diphosphate + GMP (R01230, EC 6.3.5.2). Catalysed by GMP synthase (glutamine-hydrolysing): guaA (VAB18032_00670). Alternatively: ATP + Xanthosine 5'-phosphate + L-Glutamine + H2O <=> AMP + Diphosphate + GMP + L-Glutamate (R01231, EC 6.3.5.2). Catalysed by GMP synthase (glutamine-hydrolysing): guaA.
3. GMP <=> GDP. ATP + GMP <=> ADP + GDP (R00332, EC 2.7.4.8). Catalysed by guanylate kinase: VAB18032_04585, VAB18032_15025.
4. GDP <=> GTP. ATP + GDP <=> ADP + GTP (R00330, EC 2.7.4.6). Catalysed by nucleoside-diphosphate kinase: ndk.

## Reaction sequence 22
1. UMP <=> UDP. ATP + UMP <=> ADP + UDP (R00158, EC 2.7.4.22). Catalysed by uridylate kinase: VAB18032_11675.
2. UDP <=> UTP. ATP + UDP <=> ADP + UTP (R00156, EC 2.7.4.6). Catalysed by nucleoside-diphosphate kinase: ndk.
3. UTP <=> CTP. ATP + UTP + Ammonia <=> ADP + Orthophosphate + CTP (R00571, EC 6.3.4.2). Catalysed by CTP synthase: pyrG (VAB18032_15415). Alternatively: ATP + UTP + L-Glutamine + H2O <=> ADP + Orthophosphate + CTP + L-Glutamate (R00573, EC 6.3.4.2). Catalysed by CTP synthase: pyrG.
4. CTP <=> CDP. ATP + CDP <=> ADP + CTP (R00570, EC 2.7.4.6). Catalysed by nucleoside-diphosphate kinase: ndk.

## Reaction sequence 23
1. D-Glucuronate <=> D-Fructuronate (R01482, EC 5.3.1.12). Catalysed by glucuronate isomerase: VAB18032_24025.
2. D-Fructuronate <=> D-Mannonate. D-Mannonate + NAD+ <=> D-Fructuronate + NADH + H+ (R02454, EC 1.1.1.57). Catalysed by fructuronate reductase: VAB18032_24035.
3. D-Mannonate <=> 2-Dehydro-3-deoxy-D-gluconate. D-Mannonate <=> 2-Dehydro-3-deoxy-D-gluconate + H2O (R05606, EC 4.2.1.8). Catalysed by mannonate dehydratase: VAB18032_21180.
4. 2-Dehydro-3-deoxy-D-gluconate <=> 2-Dehydro-3-deoxy-6-phospho-D-gluconate. ATP + 2-Dehydro-3-deoxy-D-gluconate <=> ADP + 2-Dehydro-3-deoxy-6-phospho-D-gluconate (R01541, EC 2.7.1.45). Catalysed by 2-dehydro-3-deoxygluconokinase: VAB18032_21185, VAB18032_24465.
5. 2-Dehydro-3-deoxy-6-phospho-D-gluconate <=> Pyruvate + D-Glyceraldehyde 3-phosphate. 2-Dehydro-3-deoxy-6-phospho-D-gluconate <=> D-Glyceraldehyde 3-phosphate + Pyruvate (R05605, EC 4.1.2.14). Catalysed by 2-dehydro-3-deoxyphosphogluconate aldolase / (4S)-4-hydroxy-2-oxoglutarate aldolase: VAB18032_21190, VAB18032_24460.

## Reaction sequence 24
1. L-Aspartate <=> Iminoaspartate. L-Aspartate + Oxygen <=> Iminoaspartate + Hydrogen peroxide (R00481, EC 1.4.3.16). Catalysed by L-aspartate oxidase: VAB18032_02710.
2. Iminoaspartate <=> Quinolinate. Quinolinate + 2 H2O + Orthophosphate <=> Iminoaspartate + Glycerone phosphate (R04292, EC 2.5.1.72). Catalysed by quinolinate synthase: VAB18032_27291.
3. Quinolinate <=> Nicotinate D-ribonucleotide. Nicotinate D-ribonucleotide + Diphosphate + CO2 <=> Quinolinate + 5-Phospho-alpha-D-ribose 1-diphosphate (R03348, EC 2.4.2.19). Catalysed by nicotinate-nucleotide pyrophosphorylase (carboxylating): VAB18032_02705.
4. Nicotinate D-ribonucleotide <=> Deamino-NAD+. ATP + Nicotinate D-ribonucleotide <=> Diphosphate + Deamino-NAD+ (R03005, EC 2.7.7.18). Catalysed by nicotinate-nucleotide adenylyltransferase: VAB18032_28466.
5. Deamino-NAD+ <=> NAD+. ATP + Deamino-NAD+ + L-Glutamine + H2O <=> AMP + Diphosphate + NAD+ + L-Glutamate (R00257, EC 6.3.5.1). Catalysed by NAD+ synthase (glutamine-hydrolysing): VAB18032_27526.

## Reaction sequence 25
1. Pantothenate <=> D-4'-Phosphopantothenate. ATP + Pantothenate <=> ADP + D-4'-Phosphopantothenate (R03018, EC 2.7.1.33). Catalysed by type III pantothenate kinase: VAB18032_02700.
2. D-4'-Phosphopantothenate <=> (R)-4'-Phosphopantothenoyl-L-cysteine. CTP + D-4'-Phosphopantothenate + L-Cysteine <=> CMP + Diphosphate + (R)-4'-Phosphopantothenoyl-L-cysteine (R04231, EC 6.3.2.5). Catalysed by phosphopantothenoylcysteine decarboxylase / phosphopantothenate---cysteine ligase: VAB18032_15035.
3. (R)-4'-Phosphopantothenoyl-L-cysteine <=> Pantetheine 4'-phosphate. (R)-4'-Phosphopantothenoyl-L-cysteine <=> Pantetheine 4'-phosphate + CO2 (R03269, EC 4.1.1.36). Catalysed by phosphopantothenoylcysteine decarboxylase / phosphopantothenate---cysteine ligase: VAB18032_15035.
4. Pantetheine 4'-phosphate <=> Dephospho-CoA. ATP + Pantetheine 4'-phosphate <=> Diphosphate + Dephospho-CoA (R03035, EC 2.7.7.3). Catalysed by pantetheine-phosphate adenylyltransferase: VAB18032_10670, coaD (VAB18032_11450).
5. Dephospho-CoA <=> CoA. ATP + Dephospho-CoA <=> ADP + CoA (R00130, EC 2.7.1.24). Catalysed by dephospho-CoA kinase: coaE (VAB18032_26190).

## Reaction sequence 26
1. Pimeloyl-[acyl-carrier protein] <=> 8-Amino-7-oxononanoate. Pimeloyl-[acyl-carrier protein] + L-Alanine <=> 8-Amino-7-oxononanoate + Acyl-carrier protein + CO2 (R10124, EC 2.3.1.47). Catalysed by 8-amino-7-oxononanoate synthase: VAB18032_12995.
2. New starting compound: Pimeloyl-CoA <=> 8-Amino-7-oxononanoate. Pimeloyl-CoA + L-Alanine <=> 8-Amino-7-oxononanoate + CoA + CO2 (R03210, EC 2.3.1.47). Catalysed by 8-amino-7-oxononanoate synthase: VAB18032_12995.
3. 8-Amino-7-oxononanoate <=> 7,8-Diaminononanoate. S-Adenosyl-L-methionine + 8-Amino-7-oxononanoate <=> S-Adenosyl-4-methylthio-2-oxobutanoate + 7,8-Diaminononanoate (R03231, EC 2.6.1.62). Catalysed by adenosylmethionine---8-amino-7-oxononanoate aminotransferase: VAB18032_15010.
4. 7,8-Diaminononanoate <=> Dethiobiotin. ATP + 7,8-Diaminononanoate + CO2 <=> ADP + Orthophosphate + Dethiobiotin (R03182, EC 6.3.3.3). Catalysed by dethiobiotin synthetase: VAB18032_13000.
5. Dethiobiotin <=> Biotin. Dethiobiotin + Sulfur donor + 2 S-Adenosyl-L-methionine + 2 e- + 2 H+ <=> Biotin + 2 L-Methionine + 2 5'-Deoxyadenosine (R01078, EC 2.8.1.6). Catalysed by biotin synthase: VAB18032_12990.

## Reaction sequence 27 (genes listed for only part of it)
1. L-Lysine <=> Cadaverine. L-Lysine <=> Cadaverine + CO2 (R00462, EC 4.1.1.18). Catalysed by lysine decarboxylase: VAB18032_20250.
2. Cadaverine <=> N-Hydroxycadaverine. Cadaverine + FADH2 + Oxygen <=> N-Hydroxycadaverine + FAD + H2O (R13598, EC 1.14.13.-). Catalysed by putrescine/cadaverine/1,3-diaminopropane N-hydroxylase: VAB18032_20255.
3. N-Hydroxycadaverine <=> N1-Hydroxy-N1-succinylcadaverine. N-Hydroxycadaverine + Succinyl-CoA <=> N1-Hydroxy-N1-succinylcadaverine + CoA (R13599, EC 2.3.1.-). Catalysed by hydroxycadaverine acyltransferase: VAB18032_20260.
4. N1-Hydroxy-N1-succinylcadaverine <=> Desferrioxamine G1. 3 N1-Hydroxy-N1-succinylcadaverine + ATP <=> Desferrioxamine G1 + Diphosphate + AMP + H2O (R13601, EC 6.3.2.-). Catalysed by desferrioxamine E synthetase: VAB18032_20265.
5. Desferrioxamine G1 <=> Desferrioxamine E. Desferrioxamine G1 + ATP <=> Desferrioxamine E + Diphosphate + AMP (R13602, EC 2.3.1.-). Catalysed by desferrioxamine E synthetase: VAB18032_20265.
6. From the product of step 2: N-Hydroxycadaverine <=> N-Hydroxy-N-acetylcadaverine. N-Hydroxycadaverine + Acetyl-CoA <=> N-Hydroxy-N-acetylcadaverine + CoA (R13600). Catalysed by hydroxycadaverine acyltransferase: VAB18032_20260.
7. N-Hydroxy-N-acetylcadaverine + N1-Hydroxy-N1-succinylcadaverine <=> Deferoxamine. Reaction R13603. No gene is listed for this step.

## Reaction sequence 28 (genes listed for only part of it)
1. Oxaloacetate + Propanoyl-CoA <=> 2-Methylcitrate. Reaction R00931. No gene is listed for this step.
2. 2-Methylcitrate <=> 2-Methyl-trans-aconitate. Reaction R11263. No gene is listed for this step.
3. 2-Methyl-trans-aconitate <=> (Z)-But-2-ene-1,2,3-tricarboxylate. Reaction R11264. No gene is listed for this step.
  Alternative to steps 2-3: 2-Methylcitrate <=> (Z)-But-2-ene-1,2,3-tricarboxylate. 2-Methylcitrate <=> (Z)-But-2-ene-1,2,3-tricarboxylate + H2O (R04424, EC 4.2.1.79). Catalysed by 2-methylcitrate dehydratase: VAB18032_15670.
4. (Z)-But-2-ene-1,2,3-tricarboxylate <=> (2S,3R)-3-Hydroxybutane-1,2,3-tricarboxylate. Reaction R04425. No gene is listed for this step.
5. (2S,3R)-3-Hydroxybutane-1,2,3-tricarboxylate <=> Succinate. (2S,3R)-3-Hydroxybutane-1,2,3-tricarboxylate <=> Pyruvate + Succinate (R00409, EC 4.1.3.30). Catalysed by isocitrate/methylisocitrate lyase: VAB18032_19180; methylisocitrate lyase: VAB18032_15675.
6. Succinate <=> Fumarate. Reaction R02164 (sdhA, VAB18032_00360, VAB18032_14035, VAB18032_14045), as in step 8 of reaction sequence 1.
7. Fumarate <=> (S)-Malate. Reaction R01082 (VAB18032_02525, fumC), as in step 9 of reaction sequence 1.
8. (S)-Malate <=> Oxaloacetate. Reaction R00342 (VAB18032_00480), as in step 10 of reaction sequence 1.

## Reaction sequence 29
1. L-Methionine <=> S-Adenosyl-L-methionine. Orthophosphate + Diphosphate + S-Adenosyl-L-methionine <=> ATP + L-Methionine + H2O (R00177, EC 2.5.1.6). Catalysed by S-adenosylmethionine synthetase: VAB18032_15040, VAB18032_18020.
2. S-Adenosyl-L-methionine <=> S-Adenosyl-L-homocysteine. S-Adenosyl-L-methionine + DNA cytosine <=> S-Adenosyl-L-homocysteine + 5-Methylcytosine in DNA (R04858, EC 2.1.1.37). Catalysed by DNA (cytosine-5)-methyltransferase 1: VAB18032_07710.
3. S-Adenosyl-L-homocysteine <=> L-Homocysteine. S-Adenosyl-L-homocysteine + H2O <=> Adenosine + L-Homocysteine (R00192, EC 3.13.2.1). Catalysed by adenosylhomocysteinase: VAB18032_09680, VAB18032_18015.
4. L-Serine + L-Homocysteine <=> L-Cystathionine. L-Serine + L-Homocysteine <=> L-Cystathionine + H2O (R01290, EC 4.2.1.22). Catalysed by cystathionine beta-synthase: VAB18032_09295.

## Reaction sequence 30
1. IMP <=> N6-(1,2-Dicarboxyethyl)-AMP. GTP + IMP + L-Aspartate <=> GDP + Orthophosphate + N6-(1,2-Dicarboxyethyl)-AMP (R01135, EC 6.3.4.4). Catalysed by adenylosuccinate synthase: VAB18032_05195, VAB18032_05285.
2. N6-(1,2-Dicarboxyethyl)-AMP <=> AMP. N6-(1,2-Dicarboxyethyl)-AMP <=> Fumarate + AMP (R01083, EC 4.3.2.2). Catalysed by adenylosuccinate lyase: VAB18032_05325.
3. AMP <=> ADP. ATP + AMP <=> 2 ADP (R00127, EC 2.7.4.3). Catalysed by adenylate kinase: adk (VAB18032_01055).
4. ADP <=> ATP. ATP + NDP <=> ADP + Nucleoside triphosphate (R00331, EC 2.7.4.6). Catalysed by nucleoside-diphosphate kinase: ndk.

## Reaction sequence 31
1. alpha-D-Glucose <=> alpha-D-Glucose 6-phosphate. Reaction R01786 (VAB18032_02395, VAB18032_11375, VAB18032_27106), as in step 1 of reaction sequence 5. Alternatively: Reaction R02189 (VAB18032_01715), as in step 1 of reaction sequence 5.
2. alpha-D-Glucose 6-phosphate <=> D-Glucose 1-phosphate. D-Glucose 1-phosphate <=> alpha-D-Glucose 6-phosphate (R00959, EC 5.4.2.2). Catalysed by phosphoglucomutase: VAB18032_13950.
3. D-Glucose 1-phosphate <=> UDP-glucose. UTP + D-Glucose 1-phosphate <=> Diphosphate + UDP-glucose (R00289, EC 2.7.7.9). Catalysed by UTP--glucose-1-phosphate uridylyltransferase: VAB18032_08275.

## Reaction sequence 32
1. Glycine + Lipoylprotein <=> [Protein]-S8-aminomethyldihydrolipoyllysine + CO2 (R03425, EC 1.4.4.2). Catalysed by glycine cleavage system P protein (glycine dehydrogenase): VAB18032_20770.
2. [Protein]-S8-aminomethyldihydrolipoyllysine + Tetrahydrofolate <=> Dihydrolipoylprotein + 5,10-Methylenetetrahydrofolate + Ammonia (R04125, EC 2.1.2.10). Catalysed by glycine cleavage system T protein (aminomethyltransferase): gcvT (VAB18032_27376).
3. Dihydrolipoylprotein <=> Lipoylprotein. Dihydrolipoylprotein + NAD+ <=> Lipoylprotein + NADH + H+ (R03815, EC 1.8.1.4). Catalysed by dihydrolipoyl dehydrogenase: VAB18032_27391.
4. From the substrate of step 2: Glycine + Tetrahydrofolate <=> Ammonia + 5,10-Methylenetetrahydrofolate. Glycine + Tetrahydrofolate + NAD+ <=> 5,10-Methylenetetrahydrofolate + Ammonia + CO2 + NADH + H+ (R01221, EC 1.4.1.27). Catalysed by glycine cleavage system P protein (glycine dehydrogenase): VAB18032_20770; dihydrolipoyl dehydrogenase: VAB18032_27391; glycine cleavage system T protein (aminomethyltransferase): gcvT; glycine cleavage system H protein: VAB18032_20815.

## Reaction sequence 33
1. D-Galactose <=> alpha-D-Galactose (R10619, EC 5.1.3.3). Catalysed by aldose 1-epimerase: VAB18032_06645.
2. alpha-D-Galactose <=> alpha-D-Galactose 1-phosphate. ATP + alpha-D-Galactose <=> ADP + alpha-D-Galactose 1-phosphate (R01092, EC 2.7.1.6). Catalysed by galactokinase: VAB18032_08540.
3. alpha-D-Galactose 1-phosphate + UDP-glucose <=> UDP-alpha-D-galactose + D-Glucose 1-phosphate. UDP-glucose + alpha-D-Galactose 1-phosphate <=> D-Glucose 1-phosphate + UDP-alpha-D-galactose (R00955, EC 2.7.7.12). Catalysed by UDPglucose--hexose-1-phosphate uridylyltransferase: VAB18032_00460.
4. UDP-alpha-D-galactose <=> UDP-glucose. UDP-glucose <=> UDP-alpha-D-galactose (R00291, EC 5.1.3.2). Catalysed by UDP-glucose 4-epimerase: VAB18032_01810, VAB18032_05720, VAB18032_08545, VAB18032_15215.

## Reaction sequence 34
1. 3-Methyl-2-oxobutanoic acid + Acetyl-CoA <=> alpha-Isopropylmalate. alpha-Isopropylmalate + CoA <=> Acetyl-CoA + 3-Methyl-2-oxobutanoic acid + H2O (R01213, EC 2.3.3.13). Catalysed by 2-isopropylmalate synthase: VAB18032_03185, VAB18032_11245.
2. alpha-Isopropylmalate => (2R,3S)-3-Isopropylmalate. alpha-Isopropylmalate <=> 2-Isopropylmaleate + H2O (R03968, EC 4.2.1.33). Catalysed by 3-isopropylmalate/(R)-2-methylmalate dehydratase large subunit: VAB18032_11315; 3-isopropylmalate/(R)-2-methylmalate dehydratase small subunit: leuD (VAB18032_11320). Then: (2R,3S)-3-Isopropylmalate <=> 2-Isopropylmaleate + H2O (R04001, EC 4.2.1.33). Catalysed by 3-isopropylmalate/(R)-2-methylmalate dehydratase large subunit: VAB18032_11315; 3-isopropylmalate/(R)-2-methylmalate dehydratase small subunit: leuD.
3. (2R,3S)-3-Isopropylmalate <=> 4-Methyl-2-oxopentanoate. (2R,3S)-3-Isopropylmalate + NAD+ <=> (2S)-2-Isopropyl-3-oxosuccinate + NADH + H+ (R04426, EC 1.1.1.85). Catalysed by 3-isopropylmalate dehydrogenase: VAB18032_11225. Then: 4-Methyl-2-oxopentanoate + CO2 <=> (2S)-2-Isopropyl-3-oxosuccinate (R01652). Non-enzymatic.

## Reaction sequence 35
1. D-Glucose 1-phosphate <=> dTDP-glucose. dTTP + D-Glucose 1-phosphate <=> Diphosphate + dTDP-glucose (R02328, EC 2.7.7.24). Catalysed by glucose-1-phosphate thymidylyltransferase: VAB18032_22790.
2. dTDP-glucose <=> dTDP-4-oxo-6-deoxy-D-glucose. dTDP-glucose <=> dTDP-4-oxo-6-deoxy-D-glucose + H2O (R06513, EC 4.2.1.46). Catalysed by dTDP-glucose 4,6-dehydratase: VAB18032_04020, VAB18032_22795.
3. dTDP-4-oxo-6-deoxy-D-glucose <=> dTDP-4-dehydro-beta-L-rhamnose (R06514, EC 5.1.3.13). Catalysed by dTDP-4-dehydrorhamnose 3,5-epimerase: VAB18032_22785.
4. dTDP-4-dehydro-beta-L-rhamnose <=> dTDP-L-rhamnose. dTDP-L-rhamnose + NADP+ <=> dTDP-4-dehydro-beta-L-rhamnose + NADPH + H+ (R02777, EC 1.1.1.133). Catalysed by dTDP-4-dehydrorhamnose reductase: VAB18032_14795, VAB18032_22800.

## Reaction sequence 36 (genes listed for only part of it)
1. D-Glucose 1-phosphate <=> UDP-glucose. Reaction R00289 (VAB18032_08275), as in step 3 of reaction sequence 31.
2. UDP-glucose <=> Amylose. UDP-glucose + Amylose <=> UDP + Amylose (R00292, EC 2.4.1.11). Catalysed by glycogen synthase: VAB18032_23340, VAB18032_25235.
3. From the substrate of step 1: D-Glucose 1-phosphate <=> ADP-glucose. ATP + D-Glucose 1-phosphate <=> Diphosphate + ADP-glucose (R00948, EC 2.7.7.27). Catalysed by glucose-1-phosphate adenylyltransferase: glgC (VAB18032_13945).
4. ADP-glucose <=> Amylose. Reaction R02421. No gene is listed for this step.
5. Amylose <=> Starch (R02110, EC 2.4.1.18). Catalysed by 1,4-alpha-glucan branching enzyme: VAB18032_13900.

## Reaction sequence 37
1. Octanoyl-[acp] <=> [Lipoyl-carrier protein E2]-N6-octanoyl-L-lysine. Octanoyl-[acp] + Lipoyl-carrier protein E2 <=> [Lipoyl-carrier protein E2]-N6-octanoyl-L-lysine + Acyl-carrier protein (R12427, EC 2.3.1.181). Catalysed by lipoyl(octanoyl) transferase: VAB18032_27431.
2. [Lipoyl-carrier protein E2]-N6-octanoyl-L-lysine <=> Enzyme N6-(dihydrolipoyl)lysine. [Lipoyl-carrier protein E2]-N6-octanoyl-L-lysine + [Fe-S] cluster scaffold protein carrying a [4Fe-4S]2+ cluster + 2 S-Adenosyl-L-methionine + 2 Reduced [2Fe-2S] ferredoxin + 8 H+ <=> Enzyme N6-(dihydrolipoyl)lysine + [Fe-S] cluster scaffold protein + 2 Hydrogen sulfide + 4 Fe2+ + 2 L-Methionine + 2 5'-Deoxyadenosine + 2 Oxidized [2Fe-2S] ferredoxin (R12423, EC 2.8.1.8). Catalysed by lipoyl synthase: VAB18032_27441.
3. From the substrate of step 1: Octanoyl-[acp] <=> [Glycine cleavage system H]-N6-octanoyl-L-lysine. Octanoyl-[acp] + Glycine cleavage system H <=> [Glycine cleavage system H]-N6-octanoyl-L-lysine + Acyl-carrier protein (R12428, EC 2.3.1.181). Catalysed by lipoyl(octanoyl) transferase: VAB18032_27431.
4. [Glycine cleavage system H]-N6-octanoyl-L-lysine <=> Dihydrolipoylprotein. [Glycine cleavage system H]-N6-octanoyl-L-lysine + [Fe-S] cluster scaffold protein carrying a [4Fe-4S]2+ cluster + 2 S-Adenosyl-L-methionine + 2 Reduced [2Fe-2S] ferredoxin + 8 H+ <=> Dihydrolipoylprotein + [Fe-S] cluster scaffold protein + 2 Hydrogen sulfide + 4 Fe2+ + 2 L-Methionine + 2 5'-Deoxyadenosine + 2 Oxidized [2Fe-2S] ferredoxin (R12424, EC 2.8.1.8). Catalysed by lipoyl synthase: VAB18032_27441.

## Reaction sequence 38
1. L-Ornithine <=> L-Glutamate 5-semialdehyde. L-Ornithine + 2-Oxoglutarate <=> L-Glutamate 5-semialdehyde + L-Glutamate (R00667, EC 2.6.1.13). Catalysed by ornithine--oxo-acid transaminase: VAB18032_29866.
2. L-Glutamate 5-semialdehyde <=> (S)-1-Pyrroline-5-carboxylate. L-Glutamate 5-semialdehyde <=> (S)-1-Pyrroline-5-carboxylate + H2O (R03314). Non-enzymatic.

This pathway is Metabolic pathways - Micromonospora maris.
KEGG pathway vma01100
